Biosynthesis of vancomycin group antibiotics in Clostridiales bacterium 1 7 47FAA  & VE202-28 (metagenomic species pangenome msp_0772)
Subsystem of Gut microbiome atlas model msp_0772, a genome-scale metabolic model of Clostridiales bacterium 1 7 47FAA  & VE202-28 (metagenomic species pangenome msp_0772). It holds 3 reactions.
The model file names no subsystems; reactions are grouped by the subsystem or pathway that their identifiers have in BiGG, VMH, KEGG or MetaCyc, so a group may be only a fragment of its pathway.

- H+ + Pyridoxamine phosphate + dTDP 1-ester with (6R)-5,6-dihydro-4-hydroxy-6-methyl-5-oxo-2H-pyran <=> Pyridoxal phosphate + dTDP-3-amino-2,3,6-trideoxy-D-threo-hexopyranos-4-ulose in the cytosol. rxn04480, no gene assigned.
- S-Adenosyl-L-methionine + dTDP-3-amino-2,3,6-trideoxy-D-threo-hexopyranos-4-ulose => S-Adenosyl-homocysteine + H+ + dTDP-3-amino-2,3,6-trideoxy-C-methyl-D-erythro-hexopyranos-4-ulose in the cytosol. rxn04476, no gene assigned.
- FMN + (S)-4-Hydroxymandelate => FMNH2 + 4-Hydroxybenzoylformate in the cytosol. rxn04482, no gene assigned.